bin62.mdl (vicru93/Community-scale-metabolic-modelling-in-AD): Inorganic Ion Transport and Metabolism
Organism: an organism or community that the file does not name
9 reactions and 28 genes.
The model file names no subsystems; reactions are grouped by the subsystem or pathway that their identifiers have in BiGG, VMH, KEGG or MetaCyc, so a group may be only a fragment of its pathway.

reaction | equation | compartment | EC | gene rule | PMID
rxn05174_c0: nickel transport via ABC system | H2O [cytosol] + ATP [cytosol] + Ni2+ [extracellular space] → ADP [cytosol] + Phosphate [cytosol] + H+ [cytosol] + Ni2+ [cytosol] | several | 3.6.3.24 | bin62.fa_assembly.RAST.CDS.400 and bin62.fa_assembly.RAST.CDS.464 and bin62.fa_assembly.RAST.CDS.2119 and bin62.fa_assembly.RAST.CDS.400_mRNA and bin62.fa_assembly.RAST.CDS.464_mRNA and bin62.fa_assembly.RAST.CDS.2119_mRNA | -
rxn05145_c0: phosphate-transporting ATPase | H2O [cytosol] + ATP [cytosol] + Phosphate [extracellular space] → ADP [cytosol] + 2 Phosphate [cytosol] + H+ [cytosol] | several | 7.3.2.1, 3.6.3.27 | (bin62.fa_assembly.RAST.CDS.1194 and bin62.fa_assembly.RAST.CDS.1193 and bin62.fa_assembly.RAST.CDS.1191_mRNA and bin62.fa_assembly.RAST.CDS.1192_mRNA and bin62.fa_assembly.RAST.CDS.1192 and bin62.fa_assembly.RAST.CDS.1194_mRNA and bin62.fa_assembly.RAST.CDS.1191 and bin62.fa_assembly.RAST.CDS.1193_mRNA) or (bin62.fa_assembly.RAST.CDS.247_mRNA and bin62.fa_assembly.RAST.CDS.857_mRNA and bin62.fa_assembly.RAST.CDS.857 and bin62.fa_assembly.RAST.CDS.247) | -
rxn05528_c0: Copper-transporting ATPase | H2O [cytosol] + ATP [cytosol] + Cu2+ [cytosol] → ADP [cytosol] + Phosphate [cytosol] + Cu2+ [extracellular space] + H+ [cytosol] | several | 3.6.3.-, 3.6.3.4 | bin62.fa_assembly.RAST.CDS.1071 and bin62.fa_assembly.RAST.CDS.1177 and bin62.fa_assembly.RAST.CDS.1759 and bin62.fa_assembly.RAST.CDS.1933 | -
rxn05209_c0: Proton sodium antiport | H+ [cytosol] + Na+ [extracellular space] ⇌ H+ [extracellular space] + Na+ [cytosol] | several | - | bin62.fa_assembly.RAST.CDS.610_mRNA and bin62.fa_assembly.RAST.CDS.94 and bin62.fa_assembly.RAST.CDS.610 and bin62.fa_assembly.RAST.CDS.94_mRNA | -
rxn08715_c0: Mercury (Hg+2) ABC transporter (periplasm) | H2O [cytosol] + ATP [cytosol] + Hg2+ [cytosol] → ADP [cytosol] + Phosphate [cytosol] + H+ [cytosol] + Hg2+ [extracellular space] | several | - | bin62.fa_assembly.RAST.CDS.1071 and bin62.fa_assembly.RAST.CDS.1177 and bin62.fa_assembly.RAST.CDS.1759 and bin62.fa_assembly.RAST.CDS.1933 | -
rxn09388_c0: Zn2+-exporting ATPase | H2O [cytosol] + ATP [cytosol] + Zn2+ [cytosol] ⇌ ADP [cytosol] + Phosphate [cytosol] + Zn2+ [extracellular space] + H+ [cytosol] | several | 3.6.3.5 | bin62.fa_assembly.RAST.CDS.1427_mRNA and bin62.fa_assembly.RAST.CDS.1427 | -
rxn08502_e0: enterobactin Fe(III) binding (spontaneous) | Enterobactin + fe3 ⇌ Fe-enterochlin | extracellular space | - | - | -
rxn05514_c0: calcium transport in/out via proton antiporter | Ca2+ [extracellular space] + H+ [cytosol] → Ca2+ [cytosol] + H+ [extracellular space] | several | 2.A.19.-.- | - | -
rxn08233_c0: Chloride/proton antiport | H+ [cytosol] + 2 Cl- [extracellular space] → H+ [extracellular space] + 2 Cl- [cytosol] | several | - | - | -

Genes: bin62.fa_assembly.RAST.CDS.400, bin62.fa_assembly.RAST.CDS.464, bin62.fa_assembly.RAST.CDS.2119, bin62.fa_assembly.RAST.CDS.400_mRNA, bin62.fa_assembly.RAST.CDS.464_mRNA, bin62.fa_assembly.RAST.CDS.2119_mRNA, bin62.fa_assembly.RAST.CDS.1194, bin62.fa_assembly.RAST.CDS.1193, bin62.fa_assembly.RAST.CDS.1191_mRNA, bin62.fa_assembly.RAST.CDS.1192_mRNA, bin62.fa_assembly.RAST.CDS.1192, bin62.fa_assembly.RAST.CDS.1194_mRNA, bin62.fa_assembly.RAST.CDS.1191, bin62.fa_assembly.RAST.CDS.1193_mRNA, bin62.fa_assembly.RAST.CDS.247_mRNA, bin62.fa_assembly.RAST.CDS.857_mRNA, bin62.fa_assembly.RAST.CDS.857, bin62.fa_assembly.RAST.CDS.247, bin62.fa_assembly.RAST.CDS.1071, bin62.fa_assembly.RAST.CDS.1177, bin62.fa_assembly.RAST.CDS.1759, bin62.fa_assembly.RAST.CDS.1933, bin62.fa_assembly.RAST.CDS.610_mRNA, bin62.fa_assembly.RAST.CDS.94, bin62.fa_assembly.RAST.CDS.610, bin62.fa_assembly.RAST.CDS.94_mRNA, bin62.fa_assembly.RAST.CDS.1427_mRNA, bin62.fa_assembly.RAST.CDS.1427